halo_metacycmodel_60 (Halo-GEM): L-valine degradation I
Organism: an organism that the file does not name
5 reactions and 6 genes.

- 2-oxoglutarate + L-valine <-> 3-methyl-2-oxobutanoate + L-glutamate in the system. valine transaminase;L-valine:2-oxoglutarate aminotransferase;branched chain amino acid transaminase (EC 2.6.1.42), encoded by g2635.
- 3-methyl-2-oxobutanoate + CoA + NAD+ -> CO2 + isobutanoyl-CoA + NADH in the system. 3-methyl-2-oxobutanoate dehydrogenase;2-oxoisovalerate dehydrogenase (EC 1.2.1.25), encoded by g2494 or g3033.
- (S)-3-hydroxy-isobutanoate + NAD+ -> (S)-methylmalonate-semialdehyde + NADH + H+ in the system. 3-hydroxyisobutyrate dehydrogenase (EC 1.1.1.31), encoded by g0243.
- (S)-methylmalonate-semialdehyde + CoA + NAD+ + H2O -> hydrogencarbonate + NADH + propanoyl-CoA + H+ in the system. methylmalonate-semialdehyde dehydrogenase (EC 1.2.1.27), encoded by g0820.
- (S)-3-hydroxy-isobutanoyl-CoA <-> methylacrylyl-CoA + H2O in the system. enoyl-CoA hydratase;3-hydroxy-isobutyryl-CoA hydro-lyase (EC 4.2.1.17), encoded by g0244.